A KEGG organism pathway
Organism: Prochlorococcus marinus subsp. pastoris CCMP1986 (Prokaryotes > Bacteria > Cyanobacteriota > Prochlorococcus)
Derived from the reference map by orthology, which does not show that the pathway is active here.

[Reactions]
* UDP-alpha-D-galactose <=> UDP-glucose. UDP-glucose <=> UDP-alpha-D-galactose (R00291, EC 5.1.3.2). Catalysed by UDP-glucose 4-epimerase: galE (PMM1209).
* alpha-D-Glucose <=> alpha-D-Glucose 6-phosphate. ATP + alpha-D-Glucose <=> ADP + alpha-D-Glucose 6-phosphate (R01786, EC 2.7.1.2). Catalysed by glucokinase: PMM0596.
* D-Glucose 1-phosphate <=> UDP-glucose. UTP + D-Glucose 1-phosphate <=> Diphosphate + UDP-glucose (R00289, EC 2.7.7.9). Catalysed by UTP---glucose-1-phosphate uridylyltransferase: PMM0152.
* D-Glucose 1-phosphate <=> alpha-D-Glucose 6-phosphate (R00959, EC 5.4.2.2). Catalysed by phosphoglucomutase: pgm (PMM0076).

The pathway described above: Galactose metabolism - Prochlorococcus marinus subsp. pastoris CCMP1986
KEGG pathway pmm00052
Class: Metabolism > Carbohydrate metabolism
